One subsystem of EColiGenomeScale (ECGS) (klamt-lab/CommModelPy), a genome-scale metabolic model of an organism or community that the file does not name: 23 reactions.
The model file names no subsystems; reactions are grouped by the subsystem or pathway that their identifiers have in BiGG, VMH, KEGG or MetaCyc, so a group may be only a fragment of its pathway.

1. 3-deoxy-D-arabino-heptulosonate 7-phosphate synthetase, EC 2.5.1.54
   D-Erythrose4-phosphate + H2O + Phosphoenolpyruvate -> 2-Dehydro-3-deoxy-D-arabino-heptonate7-phosphate + Phosphate  (cytosol)

2. 3-dehydroquinate synthase, EC 4.2.3.4
   2-Dehydro-3-deoxy-D-arabino-heptonate7-phosphate -> 3-Dehydroquinate + Phosphate  (cytosol)

3. 3-dehydroquinate dehydratase, irreversible, EC 4.2.1.10
   3-Dehydroquinate -> 3-Dehydroshikimate + H2O  (cytosol)

4. Shikimate dehydrogenase, EC 1.1.1.25, 1.1.1.282
   3-Dehydroshikimate + H+ + Nicotinamideadeninedinucleotidephosphate-reduced <-> Nicotinamideadeninedinucleotidephosphate + Shikimate  (cytosol)

5. Shikimate kinase, EC 2.7.1.71
   ATP + Shikimate -> ADP + H+ + Shikimate5-phosphate  (cytosol)

6. 3-phosphoshikimate 1-carboxyvinyltransferase, EC 2.5.1.19
   Phosphoenolpyruvate + Shikimate5-phosphate <-> 5-O-(1-Carboxyvinyl)-3-phosphoshikimate + Phosphate  (cytosol)

7. Chorismate synthase, EC 4.2.3.5
   5-O-(1-Carboxyvinyl)-3-phosphoshikimate -> chorismate + Phosphate  (cytosol)

8. Anthranilate synthase, EC 4.1.3.27
   chorismate + L-Glutamine -> Anthranilate + L-Glutamate + H+ + Pyruvate  (cytosol)

9. Acetyl-CoA:anthranilate acetyltransferase
   Acetyl-CoA + Anthranilate -> N-Acetylanthranilate + CoenzymeA  (cytosol)

10. Anthranilate phosphoribosyltransferase, EC 2.4.2.18
   Anthranilate + 5-Phospho-alpha-D-ribose1-diphosphate -> Diphosphate + N-(5-Phospho-D-ribosyl)anthranilate  (cytosol)

11. Phosphoribosylanthranilate isomerase (irreversible), EC 5.3.1.24
   N-(5-Phospho-D-ribosyl)anthranilate -> 1-(2-Carboxyphenylamino)-1-deoxy-D-ribulose5-phosphate  (cytosol)

12. Indole-3-glycerol-phosphate synthase, EC 4.1.1.48
   1-(2-Carboxyphenylamino)-1-deoxy-D-ribulose5-phosphate + H+ -> C#-(3-Indolyl)-glycerol3-phosphate + CO2 + H2O  (cytosol)

13. Tryptophan synthase (indoleglycerol phosphate), EC 4.2.1.20
   C#-(3-Indolyl)-glycerol3-phosphate + L-Serine -> Glyceraldehyde3-phosphate + H2O + L-Tryptophan  (cytosol)

14. Tryptophanase (L-tryptophan), EC 4.1.99.1
   H2O + L-Tryptophan <-> Indole + Ammonium + Pyruvate  (cytosol)

15. Tryptophan synthase (indole), EC 4.2.1.122, 4.2.1.20
   Indole + L-Serine -> H2O + L-Tryptophan  (cytosol)

16. Tryptophan synthase (indoleglycerol phosphate), EC 4.1.2.8, 4.2.1.20
   C#-(3-Indolyl)-glycerol3-phosphate -> Glyceraldehyde3-phosphate + Indole  (cytosol)

17. Phenylalanine transaminase, EC 2.6.1.1, 2.6.1.5, 2.6.1.57
   2-Oxoglutarate + L-Phenylalanine <-> L-Glutamate + Phenylpyruvate  (cytosol)

18. Tyrosine transaminase, EC 2.6.1.1, 2.6.1.5, 2.6.1.57
   2-Oxoglutarate + L-Tyrosine <-> 3-(4-Hydroxyphenyl)pyruvate + L-Glutamate  (cytosol)

19. Chorismate mutase, EC 5.4.99.5
   chorismate -> Prephenate  (cytosol)

20. Prephenate dehydrogenase, EC 1.3.1.12
   Nicotinamideadeninedinucleotide + Prephenate -> 3-(4-Hydroxyphenyl)pyruvate + CO2 + Nicotinamideadeninedinucleotide-reduced  (cytosol)

21. Quinate dehydrogenase, EC 1.1.1.24, 1.1.1.282
   Nicotinamideadeninedinucleotide + Quinate <-> 3-Dehydroquinate + 2 H+ + Nicotinamideadeninedinucleotide-reduced  (cytosol)

22. Prephenate dehydratase, EC 4.2.1.51, 4.2.1.91
   H+ + Prephenate -> CO2 + H2O + Phenylpyruvate  (cytosol)

23. Phospho-L-tyrosine phosphatase (periplasmic)
   H2O + Phosphotyrosine -> Phosphate + L-Tyrosine  (periplasm)

Subsystem: Tyrosine, Tryptophan, and Phenylalanine Metabolism